1496.3066.PATRIC.KEGGprot.bhi (csbl/cdifficile_diet_interactions): Exchange and demand reactions
Organism: an organism or community that the file does not name
47 reactions.

Boundary reactions, extracellular, both ways: L-Histidine; Trithionate; L-Tyrosine; K+; Pyridoxol; BIOT; Cytosine; Folate; Sucrose; Nitrite; L-Leucine; Ca2+; Fe2+; L-Phenylalanine; L-Proline; Na+; Riboflavin; PAN; L-Isoleucine; Phosphate; L-Glutamate; Nitrate; L-Arginine; L-Methionine; L-Tryptophan; Mn2+; Nicotinamide; Cl-; Mg; Co2+; L-Lysine; L-Valine; HYXN; H+; Ubiquinol-8; H2O; D-glucose-6-phosphate; L-Alanine; L-Asparagine; L-Aspartate; L-Cysteine; L-Glutamine; Glycine; L-Serine; L-Threonine; D-Glucose.
Boundary reactions, cytosol, leaves the system: Biomass.